Oscillatoria_nigro-viridis_PCC_7112_net_KBase_model (jackmeersman/ComputationalBiologyResearch): Lysine degradation
Organism: an organism or community that the file does not name
4 reactions and 3 genes.
The model file names no subsystems; reactions are grouped by the subsystem or pathway that their identifiers have in BiGG, VMH, KEGG or MetaCyc, so a group may be only a fragment of its pathway.

1. 6-Amino-2-oxohexanoate cyclation
   2-Oxo-6-aminocaproate => H2O + H+ + delta1-Piperideine-2-carboxylate  (cytosol_0)
   Genes: unknown gene

2. Butanoyl-CoA:(acceptor) 2,3-oxidoreductase, EC 1.3.1.44, 1.3.8.1
   NADH + H+ + Crotonyl-CoA => NAD + Butyryl-CoA  (cytosol_0)
   Genes: kb|g.26006.CDS.6853

3. N2 D 1 carboxylethyl L lysine NADP oxidoreductase L lysine forming, EC 1.5.1.16
   H2O + NADP + Lysopine <=> NADPH + Pyruvate + L-Lysine + H+  (cytosol_0)
   Genes: kb|g.26006.CDS.6282

4. L lysine carboxy lyase cadaverine forming, EC 4.1.1.18
   L-Lysine + H+ => CO2 + Cadaverine  (cytosol_0)
   Genes: kb|g.26006.CDS.2550